A KEGG organism pathway
Organism: Chlamydia pecorum E58 (Prokaryotes > Bacteria > Chlamydiota > Chlamydia)
Derived from the reference map by orthology, which does not show that the pathway is active here.

## Genes
* G5S_0205: putative endonuclease III [K10773; EC 3.2.2.-, 4.2.99.18]
* ung (G5S_0269): uracil-DNA glycosylase [K03648; EC 3.2.2.27]
* G5S_0736: adenine glycosylase [K03575; EC 3.2.2.31]
* G5S_0567: methylpurine-DNA glycosylase family protein [K03652; EC 3.2.2.21]
* G5S_0311: DNA-(Apurinic or apyrimidinic site) lyase [K01151; EC 3.1.21.2]
* recJ (G5S_0500): single-stranded-DNA-specific exonuclease RecJ [K07462; EC 3.1.-.-]
* ligA (G5S_0993): DNA ligase, NAD-dependent [K01972; EC 6.5.1.2]

Name of this pathway: Base excision repair - Chlamydia pecorum E58
KEGG pathway cpm03410
Class: Genetic Information Processing > Replication and repair

Base excision repair (BER) is the predominant DNA damage repair pathway for the processing of small base lesions, derived from oxidation and alkylation damages. BER is normally defined as DNA repair initiated by lesion-specific DNA glycosylases and completed by either of the two sub-pathways: short-patch BER where only one nucleotide is replaced and long-patch BER where 2-13 nucleotides are replaced. Each sub-pathway of BER relies on the formation of protein complexes that assemble at the site of the DNA lesion and facilitate repair in a coordinated fashion. This process of complex formation appears to provide an increase in specificity and efficiency to the BER pathway, thereby facilitating the maintenance of genome integrity by preventing the accumulation of highly toxic repair intermediates.
